EMBL GEMs Porphyromonas somerae KA00683: NAD Metabolism
Organism: Porphyromonas somerae KA00683
5 reactions and 3 genes.
The model file names no subsystems; reactions are grouped by the subsystem or pathway that their identifiers have in BiGG, VMH, KEGG or MetaCyc, so a group may be only a fragment of its pathway.

1. Nicotinate-mononucleotide adenylyltransferase (NADS2), EC 6.3.5.1
   ATP + Deamino-NAD+ + L-Glutamine + H2O → AMP + L-Glutamate + H+ + NAD+ + Diphosphate  (cytosol)
   Genes: WP_060935188.1

2. Nicotinamide ribonucleotide phosphohydrolase (NMNHYD), EC 3.1.3.5
   H2O + NMN → Phosphate + N Ribosylnicotinamide C11H15N2O5  (cytosol)

3. Purine nucleoside phosphorylase (PNP), EC 2.4.2.1
   Phosphate + N Ribosylnicotinamide C11H15N2O5 ⇌ H+ + Nicotinamide + Alpha-D-Ribose 1-phosphate  (cytosol)
   Genes: WP_044114621.1 or WP_060935275.1

4. Nucleotide phosphatase (NP1), EC 2.4.2.1
   H+ + Nicotinate + Alpha-D-Ribose 1-phosphate → Phosphate + Nicotinate D-ribonucleoside  (cytosol)
   Genes: WP_044114621.1

5. Nicotinate D-ribonucleotide synthase (ATP) (NICRNS), EC 2.7.1.173
   ATP + Nicotinate D-ribonucleoside → ADP + H+ + Nicotinate D-ribonucleotide  (cytosol)